# Cardiolipin Biosynthesis CL(a-13:0/i-21:0/i-19:0/i-22:0) (SMP0048403, PW049309)

Organism: Homo sapiens
Category: Disease

## Summary
Cardiolipin (CL) is an important component of the inner mitochondrial membrane where it constitutes about 20% of the total lipid composition. It is essential for the optimal function of numerous enzymes that are involved in mitochondrial energy metabolism. (Wikipedia) Cardiolipin biosynthesis occurs mainly in the mitochondria, but there also exists an alternative synthesis route for CDP-diacylglycerol that takes place in the endoplasmic reticulum. This second route may supplement this pathway. All membrane-localized enzymes are coloured dark green in the image. First, dihydroxyacetone phosphate (or glycerone phosphate) from glycolysis is used by the cytosolic enzyme glycerol-3-phosphate dehydrogenase [NAD(+)] to synthesize sn-glycerol 3-phosphate. Second, the mitochondrial outer membrane enzyme glycerol-3-phosphate acyltransferase esterifies an acyl-group to the sn-1 position of sn-glycerol 3-phosphate to form 1-acyl-sn-glycerol 3-phosphate (lysophosphatidic acid or LPA). Third, the enzyme 1-acyl-sn-glycerol-3-phosphate acyltransferase converts LPA into phosphatidic acid (PA or 1,2-diacyl-sn-glycerol 3-phosphate) by esterifying an acyl-group to the sn-2 position of the glycerol backbone. PA is then transferred to the inner mitochondrial membrane to continue cardiolipin synthesis. Fourth, magnesium-dependent phosphatidate cytidylyltransferase catalyzes the conversion of PA into CDP-diacylglycerol. Fifth, CDP-diacylglycerol--glycerol-3-phosphate 3-phosphatidyltransferase synthesizes phosphatidylglycerophosphate (PGP). Sixth, phosphatidylglycerophosphatase and protein-tyrosine phosphatase dephosphorylates PGP to form phosphatidylglycerol (PG). Last, cardiolipin synthase catalyzes the synthesis of cardiolipin by transferring a phosphatidyl group from a second CDP-diacylglycerol to PG. It requires a divalent metal cation cofactor. Newly synthesized cardiolipins undergo remodeling, a process carried out by the enzyme tafazzin. A mutated tafazzin gene disrupts this post-synthetic remodeling and causes Barth syndrome (BTHS), an X-linked human disease (PMID: 16973164). BTHS patients seem to lack acyl specificity and consequently, many potential cardiolipin species can exist (PMID: 16226238).

## Reactions
1. NADH + Dihydroxyacetone phosphate + Hydrogen Ion => NAD + Glycerol 3-phosphate; catalysed by Glycerol-3-phosphate dehydrogenase [NAD(+)], cytoplasmic (GPD1)
2. Anteisotridecanoyl-CoA + Glycerol 3-phosphate => Coenzyme A + LPA(a-13:0/0:0); catalysed by Glycerol-3-phosphate acyltransferase 1, mitochondrial (GPAM)
3. Isoheneicosanoyl-CoA + LPA(a-13:0/0:0) => Coenzyme A + PA(a-13:0/i-21:0); catalysed by 1-acyl-sn-glycerol-3-phosphate acyltransferase epsilon (AGPAT5)
4. Cytidine triphosphate + PA(a-13:0/i-21:0) => CDP-DG(a-13:0/i-21:0) + Pyrophosphate; catalysed by Phosphatidate cytidylyltransferase 2 (CDS2); EC 2.7.7.41
5. CDP-DG(a-13:0/i-21:0) + Glycerol 3-phosphate => Cytidine monophosphate + PGP(a-13:0/i-21:0); catalysed by CDP-diacylglycerol--glycerol-3-phosphate 3-phosphatidyltransferase, mitochondrial (PGS1); EC 2.7.8.5
6. PGP(a-13:0/i-21:0) + Water => PG(a-13:0/i-21:0) + Phosphate; catalysed by Phosphatidylglycerophosphatase and protein-tyrosine phosphatase 1 (PTPMT1)
7. PG(a-13:0/i-21:0) + CDP-DG(i-19:0/i-22:0) => Cytidine monophosphate + CL(a-13:0/i-21:0/i-19:0/i-22:0); catalysed by Cardiolipin synthase (CRLS1)

## Linked pathways
Glycolysis via Dihydroxyacetone phosphate

## Proteins
Phosphatidate cytidylyltransferase 2 (CDS2, O95674); Cardiolipin synthase (CRLS1, Q9UJA2); CDP-diacylglycerol--glycerol-3-phosphate 3-phosphatidyltransferase, mitochondrial (PGS1, Q32NB8); Glycerol-3-phosphate acyltransferase 1, mitochondrial (GPAM, Q9HCL2); Glycerol-3-phosphate dehydrogenase [NAD(+)], cytoplasmic (GPD1, P21695); Phosphatidylglycerophosphatase and protein-tyrosine phosphatase 1 (PTPMT1, Q8WUK0); 1-acyl-sn-glycerol-3-phosphate acyltransferase epsilon (AGPAT5, Q9NUQ2)

## Metabolites
Anteisotridecanoyl-CoA; CDP-DG(a-13:0/i-21:0); CDP-DG(i-19:0/i-22:0); CL(a-13:0/i-21:0/i-19:0/i-22:0); Coenzyme A; Cytidine monophosphate; Cytidine triphosphate; Dihydroxyacetone phosphate; Glycerol 3-phosphate; Hydrogen Ion; Isoheneicosanoyl-CoA; LPA(a-13:0/0:0); NAD; NADH; PA(a-13:0/i-21:0); PG(a-13:0/i-21:0); PGP(a-13:0/i-21:0); Phosphate; Pyrophosphate; Water

## References
PMID 16678169, PMID 21173190, PMID 22409430, PMID 18238778, PMID 16460752, PMID 24549054, PMID 7772607, PMID 14702039, PMID 17974005